Mycobacterium tuberculosis H37Rv SEED model (ModelSEED/ProjectNotebooks): Amino sugar and nucleotide sugar metabolism
Organism: Mycobacterium tuberculosis H37Rv
7 reactions and 5 genes.
The model file names no subsystems; reactions are grouped by the subsystem or pathway that their identifiers have in BiGG, VMH, KEGG or MetaCyc, so a group may be only a fragment of its pathway.

- D-Glucosamine1-phosphate ⇌ D-Glucosamine phosphate in the cytosol. D-Glucosamine 1-phosphate 1,6-phosphomutase (EC 5.4.2.10), encoded by unknown gene.
- Acetyl-CoA + D-Glucosamine1-phosphate → CoA + H+ + N-Acetyl-D-glucosamine1-phosphate in the cytosol. Acetyl-CoA:D-glucosamine-1-phosphate N-acetyltransferase (EC 2.3.1.157), encoded by peg.1020.
- UTP + N-Acetyl-D-glucosamine1-phosphate → PPi + UDP-N-acetylglucosamine in the cytosol. UTP:N-acetyl-alpha-D-glucosamine-1-phosphate uridylyltransferase (EC 2.7.7.23), encoded by peg.1020.
- UDP-N-acetylglucosamine + Phosphoenolpyruvate → Phosphate + H+ + UDP-N-acetylglucosamine enolpyruvate in the cytosol. Phosphoenolpyruvate:UDP-N-acetyl-D-glucosamine (EC 2.5.1.7), encoded by peg.1317.
- NADPH + H+ + UDP-N-acetylglucosamine enolpyruvate → NADP + UDP-MurNAc in the cytosol. UDP-N-acetylmuramate:NADP+ oxidoreductase (EC 1.1.1.158), encoded by peg.482.
- N-Acetyl-D-glucosamine 6-phosphate ⇌ N-Acetyl-D-glucosamine1-phosphate in the cytosol. N-Acetyl-D-glucosamine 1-phosphate 1,6-phosphomutase (EC 5.4.2.3), encoded by peg.3444.
- H2O + N-Acetyl-D-glucosamine 6-phosphate → Acetate + D-Glucosamine phosphate in the cytosol. N-Acetyl-D-glucosamine-6-phosphate amidohydrolase (EC 3.5.1.25), encoded by peg.3335.

Genes: peg.1020, peg.482, peg.1317, peg.3444, peg.3335